One subsystem of AGORA2 Acinetobacter baumannii OIFC065, a genome-scale metabolic model of Acinetobacter baumannii OIFC065, version 2.01: 14 reactions and 17 genes.

- Formamide + H2O => Formate + Ammonium in the cytosol. formamidase (EC 3.5.1.49), no gene assigned.
- Formate + NAD+ => CO2 + NADH in the cytosol. Formate Dehydrogenase (EC 1.2.1.2), encoded by ACIN5065_RS06965 or ACIN5065_RS06960.
- Oxidized ferredoxin + 2 L-glutamate <=> 2-Oxoglutarate + Reduced ferredoxin + L-glutamine in the cytosol. glu-L[c]:ferredoxin oxidoreductase (transaminating) (EC 1.4.7.1), encoded by 903932.3.2564_5.peg.
- CoA + H+ + L-malate <=> Acetyl-CoA + glyoxylate + H2O in the cytosol. Glyoxylate synthase, reversible (EC 2.3.3.9), encoded by 903932.3.3642_45.peg.
- glyoxylate + H2O + NAD+ => 2 H+ + NADH + oxalate(2-) in the cytosol. Glyoxylate Oxidase, encoded by ACIN5065_RS14300 or ACIN5065_RS15325 or ACIN5065_RS11160 or ACIN5065_RS19290 or ACIN5065_RS17060 or ACIN5065_RS11995.
- glyoxylate + H+ + NADH => glycolate + NAD+ in the cytosol. Glycolate dehydrogenase (NAD) (EC 1.1.1.26), encoded by ACIN5065_RS13095 and ACIN5065_RS13095.
- glyoxylate + H+ + NADPH => glycolate + NADP+ in the cytosol. Glycolate Dehydrogenase (NADP) (EC 1.1.1.79), encoded by ACIN5065_RS13095 and ACIN5065_RS13095.
- 3-hydroxypyruvate <=> 2-Hydroxy-3-oxopropanoate in the cytosol. hydroxypyruvate isomerase (EC 5.3.1.22), encoded by ACIN5065_RS18720.
- 2-Hydroxy-3-oxopropanoate + H+ + NADH => D-glycerate + NAD+ in the cytosol. tartronate semialdehyde reductase irreversible, encoded by ACIN5065_RS20995.
- H+ + L-tartrate <=> CO2 + D-glycerate in the cytosol. (R,R)-tartrate carboxy-lyase (D-glycerate-forming) (EC 4.1.1.73), encoded by ACIN5065_RS16645 and ACIN5065_RS16645.
- 2-Hydroxy-3-oxopropanoate + H+ + NADPH <=> D-glycerate + NADP+ in the cytosol. tartronate semialdehyde reductase, NADP (EC 1.1.1.60), encoded by ACIN5065_RS20995.
- 2-phosphonatoglycolate(3-) + H2O => glycolate + phosphate in the cytosol. Phosphoglycolate Phosphatase (EC 3.1.3.18), encoded by ACIN5065_RS07320 or ACIN5065_RS16520 or ACIN5065_RS08105.
- NAD+ + L-tartrate <=> H+ + NADH + Oxaloglycolate in the cytosol. tartrate dehydrogenase (EC 1.1.1.93), encoded by ACIN5065_RS16645 and ACIN5065_RS16645.
- NAD+ + meso-Tartrate <=> H+ + NADH + Oxaloglycolate in the cytosol. meso-Tartaric acid:NAD+ oxidoreductase (EC 1.1.1.93), encoded by ACIN5065_RS16645 and ACIN5065_RS16645.

Subsystem: Glyoxylate and dicarboxylate metabolism